AGORA2 Streptococcus pneumoniae BS455: Purine synthesis
Organism: Streptococcus pneumoniae BS455
11 reactions and 10 genes.

reaction | equation | compartment | EC | gene rule | PMID
ADSL1r: adenylsuccinate lyase | N6-(1,2-Dicarboxyethyl)-AMP <-> AMP + Fumarate | cytosol | 4.3.2.2 | CGSSPBS455_RS20385 | -
ADSL2r: adenylosuccinate lyase | (S)-2-[5-Amino-1-(5-phospho-D-ribosyl)imidazole-4-carboxamido]succinate <-> 5-Amino-1-(5-Phospho-D-ribosyl)imidazole-4-carboxamide + Fumarate | cytosol | 4.3.2.2 | CGSSPBS455_RS20385 | -
AICART: Phosphoribosylaminoimidazolecarboxamide Formyltransferase | 10-Formyltetrahydrofolate + 5-Amino-1-(5-Phospho-D-ribosyl)imidazole-4-carboxamide <-> 5-Formamido-1-(5-phospho-D-ribosyl)imidazole-4-carboxamide + 5,6,7,8-Tetrahydrofolate | cytosol | 2.1.2.3 | 595501.4.1743_12.peg | -
IMPC: IMP Cyclohydrolase | H2O + IMP <-> 5-Formamido-1-(5-phospho-D-ribosyl)imidazole-4-carboxamide | cytosol | 2.1.2.3, 3.5.4.10 | 595501.4.1743_12.peg | -
GLUPRT: Glutamine Phosphoribosyldiphosphate Amidotransferase | L-glutamine + H2O + 5-Phospho-alpha-D-ribose 1-diphosphate -> L-glutamate + Diphosphate + 5-Phospho-beta-D-ribosylamine | cytosol | 2.4.2.14 | 595501.4.1739.peg | -
PRAGS: phosphoribosylglycinamide synthetase | ATP + Glycine + 5-Phospho-beta-D-ribosylamine -> ADP + N1-(5-Phospho-D-ribosyl)glycinamide + H+ + phosphate | cytosol | 6.3.4.13 | 595501.4.1744.peg | -
GARFTi: phosphoribosylglycinamide formyltransferase, irreversible | 10-Formyltetrahydrofolate + N1-(5-Phospho-D-ribosyl)glycinamide -> N2-Formyl-N1-(5-phospho-D-ribosyl)glycinamide + H+ + 5,6,7,8-Tetrahydrofolate | cytosol | 2.1.2.2 | 595501.4.1741_3.peg | -
PRFGS: Phosphoribosylformylglycinamidine Synthase | ATP + N2-Formyl-N1-(5-phospho-D-ribosyl)glycinamide + L-glutamine + H2O -> ADP + 2-(Formamido)-N1-(5-phospho-D-ribosyl)acetamidine + L-glutamate + H+ + phosphate | cytosol | 6.3.5.3 | 595501.4.1738_5_6.peg or 595501.4.1738_5_6.peg | -
PRAIS: phosphoribosylaminoimidazole synthase | ATP + 2-(Formamido)-N1-(5-phospho-D-ribosyl)acetamidine -> ADP + 5-amino-1-(5-phospho-D-ribosyl)imidazole + 2 H+ + phosphate | cytosol | 6.3.3.1 | 595501.4.1740_8.peg | -
AIRC4: Phosphoribosylaminoimidazole carboxylase | 5-amino-1-(5-phospho-D-ribosyl)imidazole + ATP + Bicarbonate -> 5-amino-1-(5-phospho-D-ribosyl)imidazole-4-carboxylate + ADP + H+ + phosphate | cytosol | 4.1.1.21 | 595501.4.1746_22.peg or 595501.4.1747_9.peg | -
PRASCSi: phosphoribosylaminoimidazolesuccinocarboxamide synthase | 5-amino-1-(5-phospho-D-ribosyl)imidazole-4-carboxylate + L-aspartate + ATP -> (S)-2-[5-Amino-1-(5-phospho-D-ribosyl)imidazole-4-carboxamido]succinate + ADP + H+ + phosphate | cytosol | 6.3.2.6 | 595501.4.1737_10.peg | -